Plant polysaccharide degradation in Lachnoclostridium nov ERR2230132
Subsystem of AGORA2 Lachnoclostridium nov ERR2230132, a genome-scale metabolic model of Lachnoclostridium nov ERR2230132, version 2.01. It holds 4 reactions and 4 genes.
Reactions are grouped by the subsystem they have in other AGORA2 strains.

1. arabinotriose arabinosidase, EC 3.2.1.55
   Arabinotriose + 2 H2O → 3 L-arabinose  (extracellular)
   Genes: ERR2230132.contigs.RAST.CDS.4141
   MetaNetX MNXR80461

2. a-galactosidase (melibiose), EC 3.2.1.22
   H2O + Melibiose → D-Galactose + D-glucose  (cytoplasm)
   Genes: ERR2230132.contigs.RAST.CDS.2768 or ERR2230132.contigs.RAST.CDS.1144 or ERR2230132.contigs.RAST.CDS.1491
   MetaNetX MNXR93706

3. a-galactosidase (stachyose), EC 3.2.1.22
   H2O + Stachyose ⇌ D-Galactose + Raffinose  (cytoplasm)
   Genes: ERR2230132.contigs.RAST.CDS.2768 or ERR2230132.contigs.RAST.CDS.1491 or ERR2230132.contigs.RAST.CDS.1144
   MetaNetX MNXR35877

4. Raffinose galactohydrolase, EC 3.2.1.22
   H2O + Raffinose → D-Galactose + Sucrose  (cytoplasm)
   Genes: ERR2230132.contigs.RAST.CDS.2768 or ERR2230132.contigs.RAST.CDS.1491 or ERR2230132.contigs.RAST.CDS.1144
   MetaNetX MNXR32322

Genes: ERR2230132.contigs.RAST.CDS.4141, ERR2230132.contigs.RAST.CDS.2768, ERR2230132.contigs.RAST.CDS.1144, ERR2230132.contigs.RAST.CDS.1491